A KEGG organism pathway
Organism: Francisella philomiragia O#319-036 (Prokaryotes > Bacteria > other Gammaproteobacteria > Francisella)
Genes are placed on KEGG's reference pathway by orthology. The organism may not use every step.

Reaction sequence 1:
1) Pyruvate => (S)-2-Acetolactate. (S)-2-Acetolactate + CO2 <=> 2 Pyruvate (R00226, EC 2.2.1.6). Catalysed by acetolactate synthase I/II/III large subunit: ilvB (LA56_612), LA56_838; acetolactate synthase I/III small subunit: LA56_611.
2) (S)-2-Acetolactate <=> 3-Hydroxy-3-methyl-2-oxobutanoic acid (R05071, EC 1.1.1.86). Catalysed by ketol-acid reductoisomerase: ilvC (LA56_610).
3) 3-Hydroxy-3-methyl-2-oxobutanoic acid => (R)-2,3-Dihydroxy-3-methylbutanoate. (R)-2,3-Dihydroxy-3-methylbutanoate + NADP+ <=> 3-Hydroxy-3-methyl-2-oxobutanoic acid + NADPH + H+ (R04440, EC 1.1.1.86). Catalysed by ketol-acid reductoisomerase: ilvC.
- Alternative to steps 2-3: (S)-2-Acetolactate => (R)-2,3-Dihydroxy-3-methylbutanoate. (R)-2,3-Dihydroxy-3-methylbutanoate + NADP+ <=> (S)-2-Acetolactate + NADPH + H+ (R04439, EC 1.1.1.86). Catalysed by ketol-acid reductoisomerase: ilvC.
4) (R)-2,3-Dihydroxy-3-methylbutanoate => 3-Methyl-2-oxobutanoic acid. (R)-2,3-Dihydroxy-3-methylbutanoate <=> 3-Methyl-2-oxobutanoic acid + H2O (R04441, EC 4.2.1.9). Catalysed by dihydroxy-acid dehydratase: ilvD (LA56_613).
5) 3-Methyl-2-oxobutanoic acid <=> L-Valine. L-Valine + 2-Oxoglutarate <=> 3-Methyl-2-oxobutanoic acid + L-Glutamate (R01214, EC 2.6.1.42). Catalysed by branched-chain amino acid aminotransferase: ilvE (LA56_1405).
6) New starting compound: 2-Oxobutanoate => (S)-2-Aceto-2-hydroxybutanoate. Pyruvate + 2-Oxobutanoate <=> (S)-2-Aceto-2-hydroxybutanoate + CO2 (R08648, EC 2.2.1.6). Catalysed by acetolactate synthase I/II/III large subunit: ilvB, LA56_838; acetolactate synthase I/III small subunit: LA56_611.
7) (S)-2-Aceto-2-hydroxybutanoate <=> (R)-3-Hydroxy-3-methyl-2-oxopentanoate (R05069, EC 1.1.1.86). Catalysed by ketol-acid reductoisomerase: ilvC.
8) (R)-3-Hydroxy-3-methyl-2-oxopentanoate => (R)-2,3-Dihydroxy-3-methylpentanoate. (R)-2,3-Dihydroxy-3-methylpentanoate + NADP+ <=> (R)-3-Hydroxy-3-methyl-2-oxopentanoate + NADPH + H+ (R05068, EC 1.1.1.86). Catalysed by ketol-acid reductoisomerase: ilvC.
9) (R)-2,3-Dihydroxy-3-methylpentanoate => (S)-3-Methyl-2-oxopentanoic acid. (R)-2,3-Dihydroxy-3-methylpentanoate <=> (S)-3-Methyl-2-oxopentanoic acid + H2O (R05070, EC 4.2.1.9). Catalysed by dihydroxy-acid dehydratase: ilvD.
10) (S)-3-Methyl-2-oxopentanoic acid <=> L-Isoleucine. L-Isoleucine + 2-Oxoglutarate <=> (S)-3-Methyl-2-oxopentanoic acid + L-Glutamate (R02199, EC 2.6.1.42). Catalysed by branched-chain amino acid aminotransferase: ilvE.

Reaction sequence 2:
1) 5-Phospho-alpha-D-ribose 1-diphosphate => 1-(5-Phospho-D-ribosyl)-ATP. 1-(5-Phospho-D-ribosyl)-ATP + Diphosphate <=> ATP + 5-Phospho-alpha-D-ribose 1-diphosphate (R01071, EC 2.4.2.17). Catalysed by ATP phosphoribosyltransferase: hisG (LA56_233).
2) 1-(5-Phospho-D-ribosyl)-ATP => Phosphoribosyl-AMP. 1-(5-Phospho-D-ribosyl)-ATP + H2O <=> Phosphoribosyl-AMP + Diphosphate (R04035, EC 3.6.1.31). Catalysed by phosphoribosyl-AMP cyclohydrolase / phosphoribosyl-ATP pyrophosphohydrolase: hisE (LA56_240).
3) Phosphoribosyl-AMP => 5-(5-Phospho-D-ribosylaminoformimino)-1-(5-phosphoribosyl)-imidazole-4-carboxamide. Phosphoribosyl-AMP + H2O <=> 5-(5-Phospho-D-ribosylaminoformimino)-1-(5-phosphoribosyl)-imidazole-4-carboxamide (R04037, EC 3.5.4.19). Catalysed by phosphoribosyl-AMP cyclohydrolase / phosphoribosyl-ATP pyrophosphohydrolase: hisE.
4) 5-(5-Phospho-D-ribosylaminoformimino)-1-(5-phosphoribosyl)-imidazole-4-carboxamide <=> N-(5'-Phospho-D-1'-ribulosylformimino)-5-amino-1-(5''-phospho-D-ribosyl)-4-imidazolecarboxamide (R04640, EC 5.3.1.16). Catalysed by phosphoribosylformimino-5-aminoimidazole carboxamide ribotide isomerase: hisA (LA56_238).
5) N-(5'-Phospho-D-1'-ribulosylformimino)-5-amino-1-(5''-phospho-D-ribosyl)-4-imidazolecarboxamide => D-erythro-1-(Imidazol-4-yl)glycerol 3-phosphate. N-(5'-Phospho-D-1'-ribulosylformimino)-5-amino-1-(5''-phospho-D-ribosyl)-4-imidazolecarboxamide + L-Glutamine <=> D-erythro-1-(Imidazol-4-yl)glycerol 3-phosphate + 1-(5'-Phosphoribosyl)-5-amino-4-imidazolecarboxamide + L-Glutamate (R04558, EC 4.3.2.10). Catalysed by imidazole glycerol-phosphate synthase subunit HisF: hisF (LA56_239); imidazole glycerol-phosphate synthase subunit HisH: hisH (LA56_237).
6) D-erythro-1-(Imidazol-4-yl)glycerol 3-phosphate => 3-(Imidazol-4-yl)-2-oxopropyl phosphate. D-erythro-1-(Imidazol-4-yl)glycerol 3-phosphate <=> 3-(Imidazol-4-yl)-2-oxopropyl phosphate + H2O (R03457, EC 4.2.1.19). Catalysed by imidazoleglycerol-phosphate dehydratase / histidinol-phosphatase: hisB (LA56_236).
7) 3-(Imidazol-4-yl)-2-oxopropyl phosphate => L-Histidinol phosphate. L-Histidinol phosphate + 2-Oxoglutarate <=> 3-(Imidazol-4-yl)-2-oxopropyl phosphate + L-Glutamate (R03243, EC 2.6.1.9). Catalysed by histidinol-phosphate aminotransferase: hisC (LA56_235).
8) L-Histidinol phosphate => L-Histidinol. L-Histidinol phosphate + H2O <=> L-Histidinol + Orthophosphate (R03013, EC 3.1.3.15). Catalysed by imidazoleglycerol-phosphate dehydratase / histidinol-phosphatase: hisB.
9) L-Histidinol => L-Histidinal. L-Histidinol + NAD+ <=> L-Histidinal + NADH + H+ (R03012, EC 1.1.1.23). Catalysed by histidinol dehydrogenase: hisD (LA56_234).
10) L-Histidinal => L-Histidine. L-Histidinal + H2O + NAD+ <=> L-Histidine + NADH + H+ (R01163, EC 1.1.1.23). Catalysed by histidinol dehydrogenase: hisD.

Reaction sequence 3:
1) Phosphoenolpyruvate + D-Erythrose 4-phosphate => 2-Dehydro-3-deoxy-D-arabino-heptonate 7-phosphate. Phosphoenolpyruvate + D-Erythrose 4-phosphate + H2O <=> 2-Dehydro-3-deoxy-D-arabino-heptonate 7-phosphate + Orthophosphate (R01826, EC 2.5.1.54). Catalysed by 3-deoxy-7-phosphoheptulonate synthase: LA56_404.
2) 2-Dehydro-3-deoxy-D-arabino-heptonate 7-phosphate => 3-Dehydroquinate. 2-Dehydro-3-deoxy-D-arabino-heptonate 7-phosphate <=> 3-Dehydroquinate + Orthophosphate (R03083, EC 4.2.3.4). Catalysed by 3-dehydroquinate synthase: aroB (LA56_293).
3) 3-Dehydroquinate => 3-Dehydroshikimate. 3-Dehydroquinate <=> 3-Dehydroshikimate + H2O (R03084, EC 4.2.1.10). Catalysed by 3-dehydroquinate dehydratase II: aroQ (LA56_39).
4) 3-Dehydroshikimate => Shikimate. Shikimate + NADP+ <=> 3-Dehydroshikimate + NADPH + H+ (R02413, EC 1.1.1.25). Catalysed by shikimate dehydrogenase: aroE (LA56_1417).
5) Shikimate => Shikimate 3-phosphate. ATP + Shikimate <=> ADP + Shikimate 3-phosphate (R02412, EC 2.7.1.71). Catalysed by shikimate kinase: aroK (LA56_292).
6) Shikimate 3-phosphate => 5-O-(1-Carboxyvinyl)-3-phosphoshikimate. Phosphoenolpyruvate + Shikimate 3-phosphate <=> Orthophosphate + 5-O-(1-Carboxyvinyl)-3-phosphoshikimate (R03460, EC 2.5.1.19). Catalysed by 3-phosphoshikimate 1-carboxyvinyltransferase: aroA (LA56_638).
7) 5-O-(1-Carboxyvinyl)-3-phosphoshikimate => Chorismate. 5-O-(1-Carboxyvinyl)-3-phosphoshikimate <=> Chorismate + Orthophosphate (R01714, EC 4.2.3.5). Catalysed by chorismate synthase: aroC (LA56_1742).

Reaction sequence 4:
1) Chorismate => Anthranilate. Chorismate + Ammonia <=> Anthranilate + Pyruvate + H2O (R00985, EC 4.1.3.27). Catalysed by anthranilate synthase component I: trpE (LA56_1362); anthranilate synthase component II: LA56_1361, LA56_382. Alternatively: Chorismate + L-Glutamine <=> Anthranilate + Pyruvate + L-Glutamate (R00986, EC 4.1.3.27). Catalysed by anthranilate synthase component I: trpE; anthranilate synthase component II: LA56_1361, LA56_382.
2) Anthranilate => N-(5-Phospho-D-ribosyl)anthranilate. N-(5-Phospho-D-ribosyl)anthranilate + Diphosphate <=> Anthranilate + 5-Phospho-alpha-D-ribose 1-diphosphate (R01073, EC 2.4.2.18). Catalysed by anthranilate phosphoribosyltransferase: trpD (LA56_1360).
3) N-(5-Phospho-D-ribosyl)anthranilate <=> 1-(2-Carboxyphenylamino)-1-deoxy-D-ribulose 5-phosphate (R03509, EC 5.3.1.24). Catalysed by indole-3-glycerol phosphate synthase / phosphoribosylanthranilate isomerase: LA56_1357.
4) 1-(2-Carboxyphenylamino)-1-deoxy-D-ribulose 5-phosphate => Indoleglycerol phosphate. 1-(2-Carboxyphenylamino)-1-deoxy-D-ribulose 5-phosphate <=> Indoleglycerol phosphate + CO2 + H2O (R03508, EC 4.1.1.48). Catalysed by indole-3-glycerol phosphate synthase / phosphoribosylanthranilate isomerase: LA56_1357.
5) Indoleglycerol phosphate => L-Tryptophan. L-Serine + Indoleglycerol phosphate <=> L-Tryptophan + D-Glyceraldehyde 3-phosphate + H2O (R02722, EC 4.2.1.20). Catalysed by tryptophan synthase alpha chain: trpA (LA56_1318); tryptophan synthase beta chain: trpB (LA56_1316).

Reaction sequence 5:
1) Glycerone phosphate <=> D-Glyceraldehyde 3-phosphate. D-Glyceraldehyde 3-phosphate <=> Glycerone phosphate (R01015, EC 5.3.1.1). Catalysed by triosephosphate isomerase (TIM): tpiA (LA56_1199).
2) D-Glyceraldehyde 3-phosphate <=> 3-Phospho-D-glyceroyl phosphate. D-Glyceraldehyde 3-phosphate + Orthophosphate + NAD+ <=> 3-Phospho-D-glyceroyl phosphate + NADH + H+ (R01061, EC 1.2.1.12). Catalysed by glyceraldehyde 3-phosphate dehydrogenase (phosphorylating): gap (LA56_812).
3) 3-Phospho-D-glyceroyl phosphate <=> 3-Phospho-D-glycerate. ATP + 3-Phospho-D-glycerate <=> ADP + 3-Phospho-D-glyceroyl phosphate (R01512, EC 2.7.2.3). Catalysed by phosphoglycerate kinase: LA56_811.
4) 3-Phospho-D-glycerate <=> 2-Phospho-D-glycerate. 2-Phospho-D-glycerate <=> 3-Phospho-D-glycerate (R01518, EC 5.4.2.12). Catalysed by 2,3-bisphosphoglycerate-independent phosphoglycerate mutase: gpmI (LA56_139).
5) 2-Phospho-D-glycerate <=> Phosphoenolpyruvate. 2-Phospho-D-glycerate <=> Phosphoenolpyruvate + H2O (R00658, EC 4.2.1.11). Catalysed by enolase 1/2/3: eno (LA56_302), eno (LA56_97).
6) Phosphoenolpyruvate => Pyruvate. ATP + Pyruvate <=> ADP + Phosphoenolpyruvate (R00200, EC 2.7.1.40). Catalysed by pyruvate kinase: pyk (LA56_810).

Reaction sequence 6:
1) L-Aspartate => 4-Phospho-L-aspartate. ATP + L-Aspartate <=> ADP + 4-Phospho-L-aspartate (R00480, EC 2.7.2.4). Catalysed by aspartate kinase: LA56_1251, LA56_1307; bifunctional aspartokinase / homoserine dehydrogenase 1: LA56_5.
2) 4-Phospho-L-aspartate => L-Aspartate 4-semialdehyde. L-Aspartate 4-semialdehyde + Orthophosphate + NADP+ <=> 4-Phospho-L-aspartate + NADPH + H+ (R02291, EC 1.2.1.11). Catalysed by aspartate-semialdehyde dehydrogenase: asd (LA56_4).
3) L-Aspartate 4-semialdehyde => L-Homoserine. L-Homoserine + NAD+ <=> L-Aspartate 4-semialdehyde + NADH + H+ (R01773, EC 1.1.1.3). Catalysed by bifunctional aspartokinase / homoserine dehydrogenase 1: LA56_5. Alternatively: L-Homoserine + NADP+ <=> L-Aspartate 4-semialdehyde + NADPH + H+ (R01775, EC 1.1.1.3). Catalysed by bifunctional aspartokinase / homoserine dehydrogenase 1: LA56_5.
4) L-Homoserine => O-Phospho-L-homoserine. ATP + L-Homoserine <=> ADP + O-Phospho-L-homoserine (R01771, EC 2.7.1.39). Catalysed by homoserine kinase: thrB (LA56_6).
5) O-Phospho-L-homoserine => L-Threonine. O-Phospho-L-homoserine + H2O <=> L-Threonine + Orthophosphate (R01466, EC 4.2.3.1). Catalysed by threonine synthase: thrC (LA56_614), thrC (LA56_7).

Reaction sequence 7:
1) D-Fructose 6-phosphate + D-Glyceraldehyde 3-phosphate <=> D-Erythrose 4-phosphate + D-Xylulose 5-phosphate (R01067, EC 2.2.1.1). Catalysed by transketolase: tkt (LA56_813).
2) D-Erythrose 4-phosphate + D-Fructose 6-phosphate <=> Sedoheptulose 7-phosphate + D-Glyceraldehyde 3-phosphate. Sedoheptulose 7-phosphate + D-Glyceraldehyde 3-phosphate <=> D-Erythrose 4-phosphate + D-Fructose 6-phosphate (R08575, EC 2.2.1.2). Catalysed by transaldolase: tal (LA56_493).
3) Sedoheptulose 7-phosphate + D-Glyceraldehyde 3-phosphate <=> D-Ribose 5-phosphate + D-Xylulose 5-phosphate (R01641, EC 2.2.1.1). Catalysed by transketolase: tkt.
4) D-Xylulose 5-phosphate <=> D-Ribulose 5-phosphate. D-Ribulose 5-phosphate <=> D-Xylulose 5-phosphate (R01529, EC 5.1.3.1). Catalysed by ribulose-phosphate 3-epimerase: rpe (LA56_690).
5) D-Ribulose 5-phosphate <=> D-Ribose 5-phosphate. D-Ribose 5-phosphate <=> D-Ribulose 5-phosphate (R01056, EC 5.3.1.6). Catalysed by ribose 5-phosphate isomerase A: rpiA (LA56_206).

Reaction sequence 8:
1) 3-Phospho-D-glycerate <=> 3-Phosphonooxypyruvate. 3-Phospho-D-glycerate + NAD+ <=> 3-Phosphonooxypyruvate + NADH + H+ (R01513, EC 1.1.1.95). Catalysed by D-3-phosphoglycerate dehydrogenase / 2-oxoglutarate reductase: LA56_727.
2) 3-Phosphonooxypyruvate <=> O-Phospho-L-serine. O-Phospho-L-serine + 2-Oxoglutarate <=> 3-Phosphonooxypyruvate + L-Glutamate (R04173, EC 2.6.1.52). Catalysed by phosphoserine aminotransferase: LA56_347.
3) O-Phospho-L-serine => L-Serine. O-Phospho-L-serine + H2O <=> L-Serine + Orthophosphate (R00582, EC 3.1.3.3). Catalysed by phosphoserine phosphatase: LA56_175.

Reaction sequence 9:
1) Oxaloacetate + Acetyl-CoA => Citrate. Citrate + CoA <=> Acetyl-CoA + H2O + Oxaloacetate (R00351, EC 2.3.3.1). Catalysed by citrate synthase: gltA (LA56_1208).
2) Citrate => Isocitrate. Citrate <=> cis-Aconitate + H2O (R01325, EC 4.2.1.3). Catalysed by aconitate hydratase: acnA (LA56_1190). Then: Isocitrate <=> cis-Aconitate + H2O (R01900, EC 4.2.1.3). Catalysed by aconitate hydratase: acnA. Alternatively: Citrate <=> Isocitrate (R01324, EC 4.2.1.3). Catalysed by aconitate hydratase: acnA.
3) Isocitrate => 2-Oxoglutarate. Isocitrate + NADP+ <=> Oxalosuccinate + NADPH + H+ (R01899, EC 1.1.1.42). Catalysed by isocitrate dehydrogenase: LA56_949. Then: Oxalosuccinate <=> 2-Oxoglutarate + CO2 (R00268, EC 1.1.1.42). Catalysed by isocitrate dehydrogenase: LA56_949. Alternatively: Isocitrate + NADP+ <=> 2-Oxoglutarate + CO2 + NADPH + H+ (R00267, EC 1.1.1.42). Catalysed by isocitrate dehydrogenase: LA56_949.

Reaction sequence 10:
1) L-Glutamate => L-Glutamyl 5-phosphate. ATP + L-Glutamate <=> ADP + L-Glutamyl 5-phosphate (R00239, EC 2.7.2.11). Catalysed by glutamate 5-kinase: proB (LA56_1563).
2) L-Glutamyl 5-phosphate => L-Glutamate 5-semialdehyde. L-Glutamate 5-semialdehyde + Orthophosphate + NADP+ <=> L-Glutamyl 5-phosphate + NADPH + H+ (R03313, EC 1.2.1.41). Catalysed by glutamate-5-semialdehyde dehydrogenase: proA (LA56_1564).
3) L-Glutamate 5-semialdehyde => (S)-1-Pyrroline-5-carboxylate. L-Glutamate 5-semialdehyde <=> (S)-1-Pyrroline-5-carboxylate + H2O (R03314). Non-enzymatic.
4) (S)-1-Pyrroline-5-carboxylate => L-Proline. L-Proline + NADP+ <=> (S)-1-Pyrroline-5-carboxylate + NADPH + H+ (R01251, EC 1.5.1.2). Catalysed by pyrroline-5-carboxylate reductase: proC (LA56_983).

Reaction sequence 11:
1) Carbamoyl phosphate + L-Ornithine => L-Citrulline. Carbamoyl phosphate + L-Ornithine <=> Orthophosphate + L-Citrulline (R01398, EC 2.1.3.3). Catalysed by ornithine carbamoyltransferase: argF (LA56_1616).
2) L-Citrulline + L-Aspartate => N-(L-Arginino)succinate. ATP + L-Citrulline + L-Aspartate <=> AMP + Diphosphate + N-(L-Arginino)succinate (R01954, EC 6.3.4.5). Catalysed by argininosuccinate synthase: argG (LA56_1623).
3) N-(L-Arginino)succinate => L-Arginine + Fumarate. N-(L-Arginino)succinate <=> Fumarate + L-Arginine (R01086, EC 4.3.2.1). Catalysed by argininosuccinate lyase: argH (LA56_1622).

Reaction sequence 12:
1) L-Serine => O-Acetyl-L-serine. L-Serine + Acetyl-CoA <=> O-Acetyl-L-serine + CoA (R00586, EC 2.3.1.30). Catalysed by serine O-acetyltransferase: LA56_1572.
2) O-Acetyl-L-serine + Hydrogen sulfide => L-Cysteine. O-Acetyl-L-serine + Hydrogen sulfide <=> L-Cysteine + Acetate (R00897, EC 2.5.1.47). Catalysed by cysteine synthase: cysK (LA56_1574).

Reaction sequence 13 (genes listed for only part of it):
1) L-Aspartate => 4-Phospho-L-aspartate. Reaction R00480 (LA56_1251, LA56_1307, LA56_5), as in step 1 of reaction sequence 6.
2) 4-Phospho-L-aspartate => L-Aspartate 4-semialdehyde. Reaction R02291 (asd), as in step 2 of reaction sequence 6.
3) L-Aspartate 4-semialdehyde => (2S,4S)-4-Hydroxy-2,3,4,5-tetrahydrodipicolinate. L-Aspartate 4-semialdehyde + Pyruvate <=> (2S,4S)-4-Hydroxy-2,3,4,5-tetrahydrodipicolinate + H2O (R10147, EC 4.3.3.7). Catalysed by 4-hydroxy-tetrahydrodipicolinate synthase: dapA (LA56_1305).
4) (2S,4S)-4-Hydroxy-2,3,4,5-tetrahydrodipicolinate => 2,3,4,5-Tetrahydrodipicolinate. 2,3,4,5-Tetrahydrodipicolinate + NAD+ + H2O <=> (2S,4S)-4-Hydroxy-2,3,4,5-tetrahydrodipicolinate + NADH + H+ (R04198, EC 1.17.1.8). Catalysed by 4-hydroxy-tetrahydrodipicolinate reductase: LA56_1306. Alternatively: 2,3,4,5-Tetrahydrodipicolinate + NADP+ + H2O <=> (2S,4S)-4-Hydroxy-2,3,4,5-tetrahydrodipicolinate + NADPH + H+ (R04199, EC 1.17.1.8). Catalysed by 4-hydroxy-tetrahydrodipicolinate reductase: LA56_1306.
5) 2,3,4,5-Tetrahydrodipicolinate => N-Succinyl-2-L-amino-6-oxoheptanedioate. Succinyl-CoA + 2,3,4,5-Tetrahydrodipicolinate + H2O <=> CoA + N-Succinyl-2-L-amino-6-oxoheptanedioate (R04365, EC 2.3.1.117). Catalysed by 2,3,4,5-tetrahydropyridine-2,6-dicarboxylate N-succinyltransferase: LA56_1304.
6) N-Succinyl-2-L-amino-6-oxoheptanedioate => N-Succinyl-LL-2,6-diaminoheptanedioate. Reaction R04475. No gene is listed for this step.
7) N-Succinyl-LL-2,6-diaminoheptanedioate => LL-2,6-Diaminoheptanedioate. Reaction R02734. No gene is listed for this step.
8) LL-2,6-Diaminoheptanedioate => meso-2,6-Diaminoheptanedioate. Reaction R02735. No gene is listed for this step.
9) meso-2,6-Diaminoheptanedioate => L-Lysine. meso-2,6-Diaminoheptanedioate <=> L-Lysine + CO2 (R00451, EC 4.1.1.20). Catalysed by diaminopimelate decarboxylase: lysA (LA56_1071), LA56_1303.

Reaction sequence 14 (genes listed for only part of it):
1) L-Glutamate => N-Acetyl-L-glutamate. Acetyl-CoA + L-Glutamate <=> CoA + N-Acetyl-L-glutamate (R00259, EC 2.3.1.1). Catalysed by glutamate N-acetyltransferase / amino-acid N-acetyltransferase: argJ (LA56_1618).
2) N-Acetyl-L-glutamate => N-Acetyl-L-glutamate 5-phosphate. ATP + N-Acetyl-L-glutamate <=> ADP + N-Acetyl-L-glutamate 5-phosphate (R02649, EC 2.7.2.8). Catalysed by acetylglutamate kinase: argB (LA56_1617).
3) N-Acetyl-L-glutamate 5-phosphate => N-Acetyl-L-glutamate 5-semialdehyde. N-Acetyl-L-glutamate 5-semialdehyde + Orthophosphate + NADP+ <=> N-Acetyl-L-glutamate 5-phosphate + NADPH + H+ (R03443, EC 1.2.1.38). Catalysed by N-acetyl-gamma-glutamyl-phosphate reductase: argC (LA56_1619).
4) N-Acetyl-L-glutamate 5-semialdehyde => N-Acetylornithine. Reaction R02283. No gene is listed for this step.
5) N-Acetylornithine => L-Ornithine. N-Acetylornithine + L-Glutamate <=> L-Ornithine + N-Acetyl-L-glutamate (R02282, EC 2.3.1.35). Catalysed by glutamate N-acetyltransferase / amino-acid N-acetyltransferase: argJ.

Reaction sequence 15:
1) Chorismate <=> Prephenate (R01715, EC 5.4.99.5). Catalysed by chorismate mutase: LA56_1390; chorismate mutase: aroH (LA56_1702).
2) Prephenate => Phenylpyruvate. Prephenate <=> Phenylpyruvate + H2O + CO2 (R01373, EC 4.2.1.51, 4.2.1.91). Catalysed by cyclohexadienyl dehydratase: LA56_1538; prephenate dehydratase: pheA (LA56_181).
3) Phenylpyruvate => L-Phenylalanine. L-Phenylalanine + 2-Oxoglutarate <=> Phenylpyruvate + L-Glutamate (R00694, EC 2.6.1.1, 2.6.1.9). Catalysed by aspartate aminotransferase: LA56_1302, LA56_1751, LA56_282; histidinol-phosphate aminotransferase: hisC.

Reaction sequence 16:
1) Chorismate => Prephenate. Reaction R01715 (LA56_1390, aroH), as in step 1 of reaction sequence 15.
2) Prephenate => 3-(4-Hydroxyphenyl)pyruvate. Prephenate + NAD+ <=> 3-(4-Hydroxyphenyl)pyruvate + CO2 + NADH + H+ (R01728, EC 1.3.1.12). Catalysed by prephenate dehydrogenase: LA56_1394.
3) 3-(4-Hydroxyphenyl)pyruvate => L-Tyrosine. L-Tyrosine + 2-Oxoglutarate <=> 3-(4-Hydroxyphenyl)pyruvate + L-Glutamate (R00734, EC 2.6.1.1, 2.6.1.9). Catalysed by aspartate aminotransferase: LA56_1302, LA56_1751, LA56_282; histidinol-phosphate aminotransferase: hisC.

Reaction sequence 17 (genes listed for only part of it):
1) Pyruvate => (R)-2-Methylmalate. Reaction R07399. No gene is listed for this step.
2) (R)-2-Methylmalate => 2-Methylmaleate. (R)-2-Methylmalate <=> 2-Methylmaleate + H2O (R03896, EC 4.2.1.35). Catalysed by 3-isopropylmalate/(R)-2-methylmalate dehydratase large subunit: leuC (LA56_1403); 3-isopropylmalate/(R)-2-methylmalate dehydratase small subunit: leuD (LA56_1402).
3) 2-Methylmaleate => D-erythro-3-Methylmalate. 2-Methylmaleate + H2O <=> D-erythro-3-Methylmalate (R03898, EC 4.2.1.35). Catalysed by 3-isopropylmalate/(R)-2-methylmalate dehydratase large subunit: leuC; 3-isopropylmalate/(R)-2-methylmalate dehydratase small subunit: leuD.
4) D-erythro-3-Methylmalate => 2-Oxobutanoate. 2-Oxobutanoate + CO2 + NADH + H+ <=> D-erythro-3-Methylmalate + NAD+ (R00994, EC 1.1.1.85). Catalysed by 3-isopropylmalate dehydrogenase: leuB (LA56_1401).

Further reactions:
- L-Homoserine => O-Succinyl-L-homoserine. Succinyl-CoA + L-Homoserine <=> CoA + O-Succinyl-L-homoserine (R01777, EC 2.3.1.46). Catalysed by homoserine O-succinyltransferase/O-acetyltransferase: LA56_1854.
- L-Methionine => S-Adenosyl-L-methionine. Orthophosphate + Diphosphate + S-Adenosyl-L-methionine <=> ATP + L-Methionine + H2O (R00177, EC 2.5.1.6). Catalysed by S-adenosylmethionine synthetase: metK (LA56_1131).
- L-Arginine => L-Ornithine + Urea. L-Arginine + H2O <=> L-Ornithine + Urea (R00551, EC 3.5.3.1). Catalysed by arginase: LA56_959.
- D-Fructose 1,6-bisphosphate <=> D-Glyceraldehyde 3-phosphate. D-Fructose 1,6-bisphosphate <=> Glycerone phosphate + D-Glyceraldehyde 3-phosphate (R01068, EC 4.1.2.13). Catalysed by fructose-bisphosphate aldolase, class II: fba (LA56_809).
- L-Arogenate => L-Phenylalanine. L-Arogenate <=> L-Phenylalanine + H2O + CO2 (R00691, EC 4.2.1.51, 4.2.1.91). Catalysed by cyclohexadienyl dehydratase: LA56_1538; prephenate dehydratase: pheA.
- D-Ribose 5-phosphate => 5-Phospho-alpha-D-ribose 1-diphosphate. ATP + D-Ribose 5-phosphate <=> AMP + 5-Phospho-alpha-D-ribose 1-diphosphate (R01049, EC 2.7.6.1). Catalysed by ribose-phosphate pyrophosphokinase: prs (LA56_584).
- L-Aspartate 4-semialdehyde => L-2,4-Diaminobutanoate. L-Glutamate + L-Aspartate 4-semialdehyde <=> 2-Oxoglutarate + L-2,4-Diaminobutanoate (R06977, EC 2.6.1.76). Catalysed by diaminobutyrate-2-oxoglutarate transaminase: LA56_1252.
- 3-Methyl-2-oxobutanoic acid => alpha-Isopropylmalate. alpha-Isopropylmalate + CoA <=> Acetyl-CoA + 3-Methyl-2-oxobutanoic acid + H2O (R01213, EC 2.3.3.13). Catalysed by 2-isopropylmalate synthase: LA56_1404.
- alpha-Isopropylmalate => (2R,3S)-3-Isopropylmalate. (2R,3S)-3-Isopropylmalate <=> alpha-Isopropylmalate (R10170, EC 4.2.1.33). Catalysed by 3-isopropylmalate/(R)-2-methylmalate dehydratase large subunit: leuC; 3-isopropylmalate/(R)-2-methylmalate dehydratase small subunit: leuD.
- (2R,3S)-3-Isopropylmalate => 4-Methyl-2-oxopentanoate. (2R,3S)-3-Isopropylmalate + NAD+ <=> 4-Methyl-2-oxopentanoate + CO2 + NADH + H+ (R10052, EC 1.1.1.85). Catalysed by 3-isopropylmalate dehydrogenase: leuB.
- L-Aspartate <=> Oxaloacetate. L-Aspartate + 2-Oxoglutarate <=> Oxaloacetate + L-Glutamate (R00355, EC 2.6.1.1). Catalysed by aspartate aminotransferase: LA56_1302, LA56_1751, LA56_282.
- L-Aspartate => L-Alanine. L-Aspartate <=> L-Alanine + CO2 (R00397, EC 4.1.1.12). Catalysed by aspartate 4-decarboxylase: aspD (LA56_1696).
- L-Glutamate => L-Glutamine. ATP + L-Glutamate + Ammonia <=> ADP + Orthophosphate + L-Glutamine (R00253, EC 6.3.1.2). Catalysed by glutamine synthetase: gLN1 (LA56_1518).
- Glycine <=> L-Serine. 5,10-Methylenetetrahydrofolate + Glycine + H2O <=> Tetrahydrofolate + L-Serine (R00945, EC 2.1.2.1). Catalysed by glycine hydroxymethyltransferase: LA56_734.
- L-Serine => Pyruvate. L-Serine <=> Pyruvate + Ammonia (R00220, EC 4.3.1.17). Catalysed by L-serine dehydratase: LA56_184.
- L-Ornithine => L-Proline. L-Ornithine <=> L-Proline + Ammonia (R00671, EC 4.3.1.12). Catalysed by ornithine cyclodeaminase: LA56_960.
- (S)-1-Pyrroline-5-carboxylate => L-Proline. L-Proline + NAD+ <=> (S)-1-Pyrroline-5-carboxylate + NADH + H+ (R01248, EC 1.5.1.2). Catalysed by pyrroline-5-carboxylate reductase: proC.
- O-Phospho-L-serine => L-Cysteine. O-Phospho-L-serine + Hydrogen sulfide <=> L-Cysteine + Orthophosphate (R07274, EC 2.5.1.47). Catalysed by cysteine synthase: cysK.
- L-Histidinol => L-Histidine. L-Histidinol + 2 NAD+ + H2O <=> L-Histidine + 2 NADH + 2 H+ (R01158, EC 1.1.1.23). Catalysed by histidinol dehydrogenase: hisD.
- L-Leucine <=> 4-Methyl-2-oxopentanoate. L-Leucine + 2-Oxoglutarate <=> 4-Methyl-2-oxopentanoate + L-Glutamate (R01090, EC 2.6.1.42). Catalysed by branched-chain amino acid aminotransferase: ilvE.

This pathway is Biosynthesis of amino acids - Francisella philomiragia O#319-036.
KEGG pathway fpm01230
Class: Pathway map

This map presents a modular architecture of the biosynthesis pathways of twenty amino acids, which may be viewed as consisting of the core part and its extensions. The core part is the KEGG module for conversion of three-carbon compounds from glyceraldehyde-3P to pyruvate, together with the pathways around serine and glycine. This KEGG module is the most conserved one in the KEGG MODULE database and is found in almost all the completely sequenced genomes. The extensions are the pathways containing the reaction modules RM001, RM033, RM032, and RM002 for biosynthesis of branched-chain amino acids (left) and basic amino acids (bottom), and the pathways for biosynthesis of histidine and aromatic amino acids (top right). It is interesting to note that the so-called essential amino acids that cannot be synthesized in human and other organisms generally appear in these extensions. Furthermore, the bottom extension of basic amino acids appears to be most divergent containing multiple pathways for lysine biosynthesis and multiple gene sets for arginine biosynthesis.

Modules complete in this genome:
- Valine/isoleucine biosynthesis, pyruvate => valine / 2-oxobutanoate => isoleucine (M00019)
- Serine biosynthesis, glycerate-3P => serine (M00020)
- Cysteine biosynthesis, serine => cysteine (M00021)
- Shikimate pathway, phosphoenolpyruvate + erythrose-4P => chorismate (M00022)
- Tryptophan biosynthesis, chorismate => tryptophan (M00023)
- Histidine biosynthesis, PRPP => histidine (M00026)
- Citrate cycle, first carbon oxidation, oxaloacetate => 2-oxoglutarate (M00010)
- Glycolysis, core module involving three-carbon compounds (M00002)
- PRPP biosynthesis, ribose-5P => PRPP (M00005)
- Pentose phosphate pathway, non-oxidative phase, fructose-6P => ribose-5P (M00007)
- Proline biosynthesis, glutamate => proline (M00015)
- Threonine biosynthesis, aspartate => homoserine => threonine (M00018)
- Leucine biosynthesis, 2-oxoisovalerate => 2-oxoisocaproate (M00432)
- Arginine biosynthesis, ornithine => arginine (M00844)
